Pyrimidine metabolism - Curtobacterium flaccumfaciens AGQB46
KEGG pathway cpoi00240
Organism: Curtobacterium flaccumfaciens AGQB46 (Prokaryotes > Bacteria > Actinomycetota > Curtobacterium)
The steps and any description are KEGG's general ones. This genome's genes are matched to them by orthology.
Only part of this genome's gene assignments is listed here.
Class: Metabolism > Nucleotide metabolism

Pyrimidine ribonucleotide biosynthesis, UMP => UDP/UTP,CDP/CTP (module M00052, complete in this genome)
Step 1: UMP <=> UDP. ATP + UMP <=> ADP + UDP (R00158, EC 2.7.4.22). Catalysed by uridylate kinase: pyrH (OE229_13180).
Step 2: UDP <=> UTP. ATP + UDP <=> ADP + UTP (R00156, EC 2.7.4.6). Catalysed by nucleoside-diphosphate kinase: ndk (OE229_08120).
Step 3: UTP => CTP. ATP + UTP + Ammonia <=> ADP + Orthophosphate + CTP (R00571, EC 6.3.4.2). Catalysed by CTP synthase: OE229_17470. Alternatively: ATP + UTP + L-Glutamine + H2O <=> ADP + Orthophosphate + CTP + L-Glutamate (R00573, EC 6.3.4.2). Catalysed by CTP synthase: OE229_17470.
Step 4: CTP <=> CDP. ATP + CDP <=> ADP + CTP (R00570, EC 2.7.4.6). Catalysed by nucleoside-diphosphate kinase: ndk.

Pyrimidine deoxyribonucleotide biosynthesis, UDP => dTTP (module M00938, complete in this genome)
Step 1: UDP => dUDP. dUDP + Thioredoxin disulfide + H2O <=> Thioredoxin + UDP (R02018, EC 1.17.4.1). Catalysed by ribonucleoside-diphosphate reductase alpha chain: nrdE (OE229_17345); ribonucleoside-diphosphate reductase beta chain: nrdF (OE229_17340).
Step 2: dUDP <=> dUTP. ATP + dUDP <=> ADP + dUTP (R02331, EC 2.7.4.6). Catalysed by nucleoside-diphosphate kinase: ndk.
Step 3: dUTP => dUMP. dUTP + H2O <=> dUMP + Diphosphate (R02100, EC 3.6.1.23). Catalysed by dUTP diphosphatase: dut (OE229_10905).
Step 4: dUMP => dTMP. Reaction R02101 or R06613.
Step 5: dTMP => dTDP. ATP + dTMP <=> ADP + dTDP (R02094, EC 2.7.4.9). Catalysed by dTMP kinase: tmk (OE229_14420).
Step 6: dTDP <=> dTTP. ATP + dTDP <=> ADP + dTTP (R02093, EC 2.7.4.6). Catalysed by nucleoside-diphosphate kinase: ndk.

Deoxyribonucleotide biosynthesis, ADP/GDP/CDP/UDP => dATP/dGTP/dCTP/dUTP (module M00053, complete in this genome)
Step 1: ADP => dADP. dADP + Thioredoxin disulfide + H2O <=> Thioredoxin + ADP (R02017, EC 1.17.4.1). Catalysed by ribonucleoside-diphosphate reductase alpha chain: nrdE; ribonucleoside-diphosphate reductase beta chain: nrdF.
Step 2: dADP => dATP. ATP + dADP <=> ADP + dATP (R01137, EC 2.7.4.6). Catalysed by nucleoside-diphosphate kinase: ndk.
Step 3: New starting compound: GDP => dGDP. dGDP + Thioredoxin disulfide + H2O <=> GDP + Thioredoxin (R02019, EC 1.17.4.1). Catalysed by ribonucleoside-diphosphate reductase alpha chain: nrdE; ribonucleoside-diphosphate reductase beta chain: nrdF.
Step 4: dGDP => dGTP. ATP + dGDP <=> ADP + dGTP (R01857, EC 2.7.4.6). Catalysed by nucleoside-diphosphate kinase: ndk.
Step 5: New starting compound: CDP => dCDP. dCDP + Thioredoxin disulfide + H2O <=> Thioredoxin + CDP (R02024, EC 1.17.4.1). Catalysed by ribonucleoside-diphosphate reductase alpha chain: nrdE; ribonucleoside-diphosphate reductase beta chain: nrdF.
Step 6: dCDP <=> dCTP. ATP + dCDP <=> ADP + dCTP (R02326, EC 2.7.4.6). Catalysed by nucleoside-diphosphate kinase: ndk.
Step 7: New starting compound: UDP => dUDP. Reaction R02018 (nrdE, nrdF), as in step 1 of module M00938.
Step 8: dUDP <=> dUTP. Reaction R02331 (ndk), as in step 2 of module M00938.

Further reactions
- L-Glutamine => Carbamoyl phosphate. 2 ATP + L-Glutamine + HCO3- + H2O <=> 2 ADP + Orthophosphate + L-Glutamate + Carbamoyl phosphate (R00575, EC 6.3.5.5). Catalysed by carbamoyl-phosphate synthase large subunit: carB (OE229_12375); carbamoyl-phosphate synthase small subunit: carA (OE229_12380).
- Orotate + 5-Phospho-alpha-D-ribose 1-diphosphate <=> Orotidine 5'-phosphate. Orotidine 5'-phosphate + Diphosphate <=> Orotate + 5-Phospho-alpha-D-ribose 1-diphosphate (R01870, EC 2.4.2.10). Catalysed by orotate phosphoribosyltransferase: pyrE (OE229_05410).
- Orotidine 5'-phosphate => UMP. Orotidine 5'-phosphate <=> UMP + CO2 (R00965, EC 4.1.1.23). Catalysed by orotidine-5'-phosphate decarboxylase: pyrF (OE229_12370).
- Uracil => UMP. UMP + Diphosphate <=> Uracil + 5-Phospho-alpha-D-ribose 1-diphosphate (R00966, EC 2.4.2.9). Catalysed by uracil phosphoribosyltransferase: upp (OE229_14970); pyrimidine operon attenuation protein / uracil phosphoribosyltransferase: pyrR (OE229_12400).
- Uridine => Uracil. Uridine + H2O <=> Uracil + D-Ribose (R01080, EC 3.2.2.3). Catalysed by inosine/uridine nucleosidase: OE229_04460.
- dUMP => dUDP. ATP + dUMP <=> ADP + dUDP (R02098, EC 2.7.4.9). Catalysed by dTMP kinase: tmk.
- Deoxyuridine => dUMP. ATP + Deoxyuridine <=> ADP + dUMP (R02099, EC 2.7.1.21). Catalysed by thymidine kinase: OE229_14500.
- Thymidine => dTMP. ATP + Thymidine <=> ADP + dTMP (R01567, EC 2.7.1.21). Catalysed by thymidine kinase: OE229_14500.
- CMP <=> CDP. ATP + CMP <=> ADP + CDP (R00512, EC 2.7.4.25). Catalysed by CMP/dCMP kinase: cmk (OE229_08600).
- dCMP <=> dCDP. ATP + dCMP <=> ADP + dCDP (R01665, EC 2.7.4.25). Catalysed by CMP/dCMP kinase: cmk.
- 2'-Deoxy-5-hydroxymethylcytidine-5'-diphosphate => 2'-Deoxy-5-hydroxymethylcytidine-5'-triphosphate. 2'-Deoxy-5-hydroxymethylcytidine-5'-diphosphate + ATP <=> 2'-Deoxy-5-hydroxymethylcytidine-5'-triphosphate + ADP (R00139, EC 2.7.4.6). Catalysed by nucleoside-diphosphate kinase: ndk.
- dCTP => dUTP. dCTP + H2O <=> dUTP + Ammonia (R02325, EC 3.5.4.13). Catalysed by dCTP deaminase: dcd (OE229_04880).

Modules complete in this genome
- Pyrimidine ribonucleotide biosynthesis, UMP => UDP/UTP,CDP/CTP (M00052)
- Deoxyribonucleotide biosynthesis, ADP/GDP/CDP/UDP => dATP/dGTP/dCTP/dUTP (M00053)
- Pyrimidine deoxyribonucleotide biosynthesis, UDP => dTTP (M00938)
